One subsystem of AGORA2 Escherichia coli DEC5B, a genome-scale metabolic model of Escherichia coli DEC5B, version 2.01: 9 reactions and 19 genes.

1. N-acetylglutamate synthase, EC 2.3.1.1
   Acetyl-CoA + L-glutamate → N-acetyl-L-glutamate(2-) + CoA + H+  (cytosol)
   Genes: 868156.3.3573_1.peg

2. Acetylornithine deacetylase, reversible, EC 3.5.1.14, 3.5.1.16
   N(2)-acetyl-L-ornithine + H2O ⇌ Acetate + Ornithine  (cytosol)
   Genes: 868156.3.1791.peg or 868156.3.2304_10.peg or 868156.3.3411_14.peg or 868156.3.4291.peg

3. Glycine Amidinotransferase, Cytosolic, EC 2.1.4.1
   L-arginine + Glycine ⇌ guanidinoacetic acid + Ornithine  (cytosol)
   Genes: ECDEC5B_RS24100 or ECDEC5B_RS10635 or ECDEC5B_RS19410 or ECDEC5B_RS02525

4. ornithine carbamoyltransferase, EC 2.1.3.3
   Carbamoyl phosphate + Ornithine ⇌ L-citrulline + H+ + phosphate  (cytosol)
   Genes: 868156.3.5314_21.peg

5. Ornithine Decarboxylase, EC 4.1.1.17
   H+ + Ornithine → CO2 + Putrescine  (cytosol)
   Genes: (WP_000839816.1 or ECDEC5B_RS07805 or ECDEC5B_RS20320 or WP_001292415.1) or (WP_001120706.1 or ECDEC5B_RS08485)

6. Spermidine Synthase, EC 2.5.1.16
   S-Adenosylmethioninamine + Putrescine → 5-Methylthioadenosine + H+ + Spermidine  (cytosol)
   Genes: ECDEC5B_RS23545

7. N-acetyl-g-glutamyl-phosphate reductase, EC 1.2.1.38
   2-acetamido-5-oxopentanoate + NADP+ + phosphate ⇌ N-acetyl-L-gamma-glutamyl phosphate(3-) + H+ + NADPH  (cytosol)
   Genes: 868156.3.4953.peg

8. L-Glutamate 5-Semialdehyde Dehydratase (Spontaneous)
   L-Glutamate 5-semialdehyde → 1-Pyrroline-5-carboxylate + H2O + H+  (cytosol)

9. L-Glutamine:Pyruvate Aminotransferase, EC 2.6.1.15
   L-glutamine + Pyruvate → 2-oxoglutaramate + L-alanine  (cytosol)
   Genes: WP_000069223.1

Subsystem: Urea cycle